akk_GCF_026072915.1 (Zhangjyfree/fast-mic-manuscript): Calvin-Benson-Bassham cycle
Organism: an organism or community that the file does not name
24 reactions and 5 genes.

1. D-Fructose-1,6-bisphosphate 1-phosphohydrolase, EC 3.1.3.11
   H2O + D-fructose-1,6-bisphosphate -> Phosphate + D-fructose-6-phosphate  (cytosol)

2. D-Fructose 6-phosphate:D-glyceraldehyde-3-phosphate glycolaldehyde transferase, EC 2.2.1.1
   D-fructose-6-phosphate + Glyceraldehyde3-phosphate <-> D-Xylulose5-phosphate + D-Erythrose4-phosphate  (cytosol)
   Genes: NZ_AP025943_1_1334

3. D-Ribulose-5-phosphate 3-epimerase, EC 5.1.3.1
   D-Ribulose5-phosphate <-> D-Xylulose5-phosphate  (cytosol)

4. Sedoheptulose-7-phosphate:D-glyceraldehyde-3-phosphate glycolaldehyde transferase, EC 2.2.1.1
   Glyceraldehyde3-phosphate + Sedoheptulose7-phosphate <-> ribose-5-phosphate + D-Xylulose5-phosphate  (cytosol)
   Genes: NZ_AP025943_1_1334

5. D-ribose-5-phosphate aldose-ketose-isomerase, EC 5.3.1.6
   ribose-5-phosphate <-> D-Ribulose5-phosphate  (cytosol)

6. D-ribose-5-phosphate aldose-ketose-isomerase, EC 5.3.1.6
   alpha-D-Ribose 5-phosphate <-> D-Ribulose5-phosphate  (cytosol)

7. sedoheptulose-7-phosphate:D-glyceraldehyde-3-phosphate glycolaldehydetransferase, EC 2.2.1.1
   ribose-5-phosphate + Aminofructose 6-phosphate <-> Sedoheptulose7-phosphate + Iminoerythrose 4-phosphate  (cytosol)
   Genes: NZ_AP025943_1_1334

8. D-Sedoheptulose-7-phosphate:thiamin diphosphate glycolaldehydetransferase, EC 2.2.1.1
   TPP + Sedoheptulose7-phosphate <-> ribose-5-phosphate + 2-(1,2-Dihydroxyethyl)-TPP  (cytosol)
   Genes: NZ_AP025943_1_1334

9. D-xylulose-5-phosphate:thiamin diphosphate glycolaldehydetransferase, EC 2.2.1.1
   TPP + D-Xylulose5-phosphate <-> Glyceraldehyde3-phosphate + 2-(1,2-Dihydroxyethyl)-TPP  (cytosol)
   Genes: NZ_AP025943_1_1334

10. D-glyceraldehyde-3-phosphate aldose-ketose-isomerase, EC 5.3.1.1
   Glyceraldehyde3-phosphate <-> Glycerone-phosphate  (cytosol)
   Genes: NZ_AP025943_1_649

11. D-fructose-1,6-bisphosphate D-glyceraldehyde-3-phosphate-lyase (glycerone-phosphate-forming), EC 4.1.2.13
   D-fructose-1,6-bisphosphate <-> Glycerone-phosphate + Glyceraldehyde3-phosphate  (cytosol)
   Genes: NZ_AP025943_1_859

12. Sedoheptulose 1,7-bisphosphate D-glyceraldehyde-3-phosphate-lyase, EC 4.1.2.13
   Sedoheptulose 1,7-bisphosphate <-> Glycerone-phosphate + D-Erythrose4-phosphate  (cytosol)
   Genes: NZ_AP025943_1_859

13. D-Fructose 1-phosphate D-glyceraldehyde-3-phosphate-lyase, EC 4.1.2.13
   D-fructose-1-phosphate <-> Glycerone-phosphate + D-Glyceraldehyde  (cytosol)
   Genes: NZ_AP025943_1_859

14. beta-D-fructose-1,6-bisphosphate D-glyceraldehyde-3-phosphate-lyase (glycerone-phosphate-forming), EC 4.1.2.13
   1,6-di-O-phosphonato-beta-D-fructofuranose <-> Glycerone-phosphate + Glyceraldehyde3-phosphate  (cytosol)
   Genes: NZ_AP025943_1_859

15. D-Glyceraldehyde-3-phosphate:NAD+ oxidoreductase(phosphorylating), EC 1.2.1.12
   Phosphate + NAD + Glyceraldehyde3-phosphate <-> H+ + NADH + 1,3-Bisphospho-D-glycerate  (cytosol)
   Genes: NZ_AP025943_1_361

16. D-Glyceraldehyde-3-phosphate:NADP+ oxidoreductase(phosphorylating), EC 1.2.1.13
   H+ + NADPH + 1,3-Bisphospho-D-glycerate -> Phosphate + NADP + Glyceraldehyde3-phosphate  (cytosol)
   Genes: NZ_AP025943_1_361

17. Sedoheptulose-7-phosphate:D-glyceraldehyde-3-phosphate glycolaldehyde transferase, EC 2.2.1.1
   Glyceraldehyde3-phosphate + Sedoheptulose7-phosphate <-> D-Xylulose5-phosphate + alpha-D-Ribose 5-phosphate  (cytosol)
   Genes: NZ_AP025943_1_1334

18. beta-D-Fructose 6-phosphate:D-glyceraldehyde-3-phosphate glycolaldehyde transferase, EC 2.2.1.1
   Glyceraldehyde3-phosphate + 6-O-phosphonato-beta-D-fructofuranose <-> D-Xylulose5-phosphate + D-Erythrose4-phosphate  (cytosol)
   Genes: NZ_AP025943_1_1334

19. sedoheptulose-7-phosphate:D-glyceraldehyde-3-phosphate glycolaldehydetransferase, EC 2.2.1.1
   Aminofructose 6-phosphate + alpha-D-Ribose 5-phosphate <-> Sedoheptulose7-phosphate + Iminoerythrose 4-phosphate  (cytosol)
   Genes: NZ_AP025943_1_1334

20. D-Sedoheptulose-7-phosphate:thiamin diphosphate glycolaldehydetransferase, EC 2.2.1.1
   TPP + Sedoheptulose7-phosphate <-> 2-(1,2-Dihydroxyethyl)-TPP + alpha-D-Ribose 5-phosphate  (cytosol)
   Genes: NZ_AP025943_1_1334

21. ATP:3-phospho-D-glycerate 1-phosphotransferase, EC 2.7.2.3
   ATP + 3-Phosphoglycerate <-> ADP + 1,3-Bisphospho-D-glycerate  (cytosol)
   Genes: NZ_AP025943_1_360

22. beta-D-Fructose 1,6-bisphosphate 1-phosphohydrolase, EC 3.1.3.11
   H2O + 1,6-di-O-phosphonato-beta-D-fructofuranose -> Phosphate + 6-O-phosphonato-beta-D-fructofuranose  (cytosol)

23. Fructose-bisphosphatase, EC 3.1.3.11
   H2O + 1,6-di-O-phosphonato-beta-D-fructofuranose -> Phosphate + D-fructose-6-phosphate  (cytosol)

24. Ribulose Phosphate 3 Epimerase, EC 5.1.3.1
   L-ribulose-5-phosphate <-> L-Xylulose 5-phosphate  (cytosol)

Genes: NZ_AP025943_1_649, NZ_AP025943_1_361, NZ_AP025943_1_1334, NZ_AP025943_1_859, NZ_AP025943_1_360